Phenylalanine, tyrosine and tryptophan biosynthesis in Clostridium acetobutylicum (strain EA 2018)
Subsystem of Path2Models BMID000000142529, a genome-scale metabolic model of Clostridium acetobutylicum (strain EA 2018). It holds 29 reactions and 21 genes.
The model assigns no subsystems; reactions are grouped by the KEGG pathway of their KEGG reaction, so a group may be only a fragment of its pathway. Arrows are two-way because the pipeline did not curate directions.

1. L-serine hydro-lyase [adding 1-C-(indol-3-yl)glycerol 3-phosphate; L-tryptophan and glyceraldehyde-3-phosphate-forming] (MNXR5139_i), EC 4.2.1.20
   H2O + D-glyceraldehyde 3-phosphate + L-tryptophan zwitterion ⇌ L-serine + (1S,2R)-1-C-(indol-3-yl)glycerol 3-phosphate(2-)  (intracellular)
   Genes: CEA_G3161 or CEA_G3162
   KEGG R02722

2. (1S,2R)-1-C-(indol-3-yl)glycerol 3-phosphate D-glyceraldehyde-3-phosphate-lyase (MNXR5141_i), EC 4.1.2.8, 4.2.1.20
   indole + D-glyceraldehyde 3-phosphate ⇌ (1S,2R)-1-C-(indol-3-yl)glycerol 3-phosphate(2-)  (intracellular)
   Genes: CEA_G3161
   KEGG R02340

3. 1-(2-Carboxyphenylamino)-1-deoxy-D-ribulose-5-phosphate carboxy-lyase(cyclizing) (MNXR3091_i), EC 4.1.1.48
   H(+) + 1-(2-carboxylatophenylamino)-1-deoxy-D-ribulose 5-phosphate(3-) ⇌ CO(2) + H2O + (1S,2R)-1-C-(indol-3-yl)glycerol 3-phosphate(2-)  (intracellular)
   Genes: CEA_G3164
   KEGG R03508

4. prephenate hydro-lyase (decarboxylating; phenylpyruvate-forming) (MNXR4404_i), EC 1.3.1.12, 4.2.1.51, 4.2.1.91
   H(+) + prephenate ⇌ CO(2) + H2O + keto-phenylpyruvate  (intracellular)
   Genes: CEA_G0222
   KEGG R01373

5. L-arogenate hydro-lyase (decarboxylating; L-phenylalanine-forming) (MNXR8552_i), EC 4.2.1.51, 4.2.1.91
   H(+) + L-arogenate(1-) ⇌ CO(2) + H2O + L-phenylalanine  (intracellular)
   Genes: CEA_G0222
   KEGG R00691

6. Prephenate:NAD+ oxidoreductase(decarboxylating) (MNXR4402_i), EC 1.3.1.12, 1.3.1.43, 1.3.1.52
   prephenate + NAD(+) ⇌ NADH(2-) + CO(2) + 3-(4-hydroxyphenyl)pyruvate  (intracellular)
   Genes: CEA_G0905
   KEGG R01728

7. L-tyrosine:2-oxoglutarate aminotransferase (MNXR32524_i), EC 2.6.1.1, 2.6.1.5, 2.6.1.57, 2.6.1.9
   2-oxoglutarate + L-tyrosine zwitterion ⇌ 3-(4-hydroxyphenyl)pyruvate + L-glutamate  (intracellular)
   Genes: CEA_G1012 or CEA_G1832 or CEA_G2840 or CEA_G3037
   KEGG R00734

8. Prephenate:NADP+ oxidoreductase(decarboxylating) (MNXR4403_i), EC 1.3.1.13, 1.3.1.43
   CO(2) + 3-(4-hydroxyphenyl)pyruvate + NADPH ⇌ NADP(+) + prephenate  (intracellular)
   Genes: CEA_G0905
   KEGG R01730

9. Shikimate:NADP+ 3-oxidoreductase (MNXR55917_i), EC 1.1.1.25, 1.1.1.282
   H(+) + NADPH + 3-Dehydroshikimate ⇌ NADP(+) + shikimate  (intracellular)
   Genes: CEA_G0909
   KEGG R02413

10. ATP:shikimate 3-phosphotransferase (MNXR4842_i), EC 2.7.1.71
   H(+) + 3-phosphoshikimate + ADP ⇌ ATP + shikimate  (intracellular)
   Genes: CEA_G0910
   KEGG R02412

11. Shikimate:pyrroloquinoline-quinone 3-oxidoreductase (MNXR59365_i), EC 1.1.5.8, 1.1.99.25
   3-Dehydroshikimate + pyrroloquinoline quinol(3-) ⇌ pyrroloquinoline quinone + shikimate  (intracellular)
   Genes: CEA_G0909
   KEGG R02415

12. shikimate:NAD+ 3-oxidoreductase (MNXR56274_i), EC 1.1.1.-, 1.1.1.25, 1.1.1.282
   H(+) + NADH(2-) + 3-Dehydroshikimate ⇌ shikimate + NAD(+)  (intracellular)
   Genes: CEA_G0909
   KEGG R06847

13. L-phenylalanine:NAD+ oxidoreductase (deaminating) (MNXR7121_i), EC 1.4.1.20, 1.4.1.9
   H2O + NAD(+) + L-phenylalanine ⇌ H(+) + NADH(2-) + NH4(+) + keto-phenylpyruvate  (intracellular)
   Genes: CEA_G1012 or CEA_G1832 or CEA_G2840 or CEA_G3037
   KEGG R00688

14. chorismate pyruvate-lyase (amino-accepting; anthranilate-forming) (MNXR729_i), EC 4.1.3.27
   H(+) + anthranilate + H2O + pyruvate ⇌ NH4(+) + chorismate(2-)  (intracellular)
   Genes: CEA_G3166 or CEA_G3167
   KEGG R00985

15. 5-O-(1-Carboxyvinyl)-3-phosphoshikimate phosphate-lyase (chorismate-forming) (MNXR1160_i), EC 4.2.3.5
   chorismate(2-) + phosphate ⇌ 5-O-(1-carboxylatovinyl)-3-phosphonatoshikimate  (intracellular)
   Genes: CEA_G0908
   KEGG R01714

16. Phosphoenolpyruvate:3-phosphoshikimate 5-O-(1-carboxyvinyl)-transferase (MNXR4464_i), EC 2.5.1.19
   3-phosphoshikimate + phosphoenolpyruvate ⇌ 5-O-(1-carboxylatovinyl)-3-phosphonatoshikimate + phosphate  (intracellular)
   Genes: CEA_G0907
   KEGG R03460

17. Chorismate pyruvate-lyase (amino-accepting) (MNXR32743_i), EC 4.1.3.27
   H(+) + anthranilate + pyruvate + L-glutamate ⇌ chorismate(2-) + L-glutamine zwitterion  (intracellular)
   Genes: CEA_G3166 or CEA_G3167
   KEGG R00986

18. Chorismate pyruvatemutase (MNXR1159_i), EC 5.4.99.5
   chorismate(2-) ⇌ prephenate  (intracellular)
   Genes: CEA_G1247
   KEGG R01715

19. L-Phenylalanine:oxygen oxidoreductase (deaminating) (MNXR10200_i), EC 1.4.3.2
   H2O + dioxygen + L-phenylalanine ⇌ NH4(+) + keto-phenylpyruvate + hydrogen peroxide  (intracellular)
   Genes: CEA_G1012 or CEA_G1832 or CEA_G2840 or CEA_G3037
   KEGG R00689

20. L-Tyrosine:oxygen oxidoreductase (deaminating) (MNXR14134_i), EC 1.4.3.2
   H(+) + H2O + dioxygen + L-tyrosine zwitterion ⇌ H(+) + NH4(+) + 3-(4-hydroxyphenyl)pyruvate + hydrogen peroxide  (intracellular)
   Genes: CEA_G1012 or CEA_G1832 or CEA_G2840 or CEA_G3037
   KEGG R00729

21. L-tyrosine:pyruvate aminotransferase (MNXR18726_i), EC 2.6.1.58
   pyruvate + L-tyrosine zwitterion ⇌ 3-(4-hydroxyphenyl)pyruvate + L-alanine zwitterion  (intracellular)
   Genes: CEA_G1012 or CEA_G1832 or CEA_G2840 or CEA_G3037
   KEGG R09254

22. L-phenylalanine:pyruvate aminotransferase (MNXR8072_i), EC 2.6.1.58
   pyruvate + L-phenylalanine ⇌ keto-phenylpyruvate + L-alanine zwitterion  (intracellular)
   Genes: CEA_G1012 or CEA_G1832 or CEA_G2840 or CEA_G3037
   KEGG R00692

23. L-Phenylalanine:2-oxoglutarate aminotransferase (MNXR32168_i), EC 2.6.1.1, 2.6.1.24, 2.6.1.42, 2.6.1.5, 2.6.1.57, 2.6.1.58, 2.6.1.60, 2.6.1.7, 2.6.1.9
   2-oxoglutarate + L-phenylalanine ⇌ keto-phenylpyruvate + L-glutamate  (intracellular)
   Genes: CEA_G3037 or CEA_G1012 or CEA_G1832 or CEA_G2840
   KEGG R00694

24. L-serine hydro-lyase (adding indole; L-tryptophan-forming) (MNXR5140_i), EC 4.2.1.122, 4.2.1.20
   H2O + L-tryptophan zwitterion ⇌ indole + L-serine  (intracellular)
   Genes: CEA_G3162 or CEA_G3161
   KEGG R00674

25. Phosphoenolpyruvate:D-erythrose-4-phosphate C-(1-carboxyvinyl)transferase (phosphate hydrolysing, 2-carboxy-2-oxoethyl-forming) (MNXR1486_i), EC 2.5.1.54, 4.1.2.15
   H2O + D-erythrose 4-phosphate(2-) + phosphoenolpyruvate ⇌ 7-phospho-2-dehydro-3-deoxy-D-arabino-heptonate + phosphate  (intracellular)
   Genes: CEA_G0904
   KEGG R01826

26. 2-Dehydro-3-deoxy-D-arabino-heptonate 7-phosphate phosphate-lyase (cyclyzing) (MNXR1594_i), EC 4.2.3.4, 4.6.1.3
   (-)-3-dehydroquinate + phosphate ⇌ 7-phospho-2-dehydro-3-deoxy-D-arabino-heptonate  (intracellular)
   Genes: CEA_G0906
   KEGG R03083

27. N-(5-Phospho-D-ribosyl)anthranilate:pyrophosphate phosphoribosyl-transferase (MNXR55047_i), EC 2.4.2.18
   anthranilate + 5-phosphoribosyl diphosphate ⇌ diphosphate(3-) + N-(5-phosphonato-beta-D-ribosyl)anthranilate  (intracellular)
   Genes: CEA_G3165
   KEGG R01073

28. N-(5-Phospho-beta-D-ribosyl)anthranilate ketol-isomerase (MNXR4422_i), EC 5.3.1.24
   N-(5-phosphonato-beta-D-ribosyl)anthranilate ⇌ 1-(2-carboxylatophenylamino)-1-deoxy-D-ribulose 5-phosphate(3-)  (intracellular)
   Genes: CEA_G3163
   KEGG R03509

29. 3-Dehydroquinate hydro-lyase (MNXR55233_i), EC 4.2.1.10
   H2O + 3-Dehydroshikimate ⇌ (-)-3-dehydroquinate  (intracellular)
   Genes: CEA_G0911
   KEGG R03084

Genes: CEA_G3161, CEA_G3162, CEA_G1012, CEA_G1832, CEA_G2840, CEA_G3037, CEA_G0904, CEA_G0908, CEA_G3164, CEA_G3163, CEA_G3165, CEA_G3166, CEA_G3167, CEA_G1247, CEA_G0222, CEA_G0905, CEA_G0907, CEA_G0910, CEA_G0909, CEA_G0911, CEA_G0906